A KEGG organism pathway
Organism: Gracilibacillus salitolerans (Prokaryotes > Bacteria > Bacilli > Gracilibacillus) (part 3 of 8)
Projected from a reference pathway through KEGG orthologs, so not all of it need apply to this organism.

Reaction sequence 21:
5) UDP-N-acetyl-alpha-D-glucosamine <=> UDP-N-acetyl-3-(1-carboxyvinyl)-D-glucosamine. Phosphoenolpyruvate + UDP-N-acetyl-alpha-D-glucosamine <=> UDP-N-acetyl-3-(1-carboxyvinyl)-D-glucosamine + Orthophosphate (R00660, EC 2.5.1.7). Catalysed by UDP-N-acetylglucosamine 1-carboxyvinyltransferase: murA (GI584_20795), GI584_20945.
6) UDP-N-acetyl-3-(1-carboxyvinyl)-D-glucosamine <=> UDP-N-acetylmuramate. UDP-N-acetylmuramate + NAD+ <=> UDP-N-acetyl-3-(1-carboxyvinyl)-D-glucosamine + NADH + H+ (R03191, EC 1.3.1.98). Catalysed by UDP-N-acetylmuramate dehydrogenase: murB (GI584_03005). Alternatively: UDP-N-acetylmuramate + NADP+ <=> UDP-N-acetyl-3-(1-carboxyvinyl)-D-glucosamine + NADPH + H+ (R03192, EC 1.3.1.98). Catalysed by UDP-N-acetylmuramate dehydrogenase: murB.

Reaction sequence 22:
1) Chorismate <=> Anthranilate. Chorismate + Ammonia <=> Anthranilate + Pyruvate + H2O (R00985, EC 4.1.3.27). Catalysed by anthranilate synthase component I: trpE (GI584_21525); anthranilate synthase component II: GI584_21520. Alternatively: Chorismate + L-Glutamine <=> Anthranilate + Pyruvate + L-Glutamate (R00986, EC 4.1.3.27). Catalysed by anthranilate synthase component I: trpE; anthranilate synthase component II: GI584_21520.
2) Anthranilate <=> N-(5-Phospho-D-ribosyl)anthranilate. N-(5-Phospho-D-ribosyl)anthranilate + Diphosphate <=> Anthranilate + 5-Phospho-alpha-D-ribose 1-diphosphate (R01073, EC 2.4.2.18). Catalysed by anthranilate phosphoribosyltransferase: GI584_09915, trpD (GI584_21515).
3) N-(5-Phospho-D-ribosyl)anthranilate <=> 1-(2-Carboxyphenylamino)-1-deoxy-D-ribulose 5-phosphate (R03509, EC 5.3.1.24). Catalysed by phosphoribosylanthranilate isomerase: GI584_21505.
4) 1-(2-Carboxyphenylamino)-1-deoxy-D-ribulose 5-phosphate <=> Indoleglycerol phosphate. 1-(2-Carboxyphenylamino)-1-deoxy-D-ribulose 5-phosphate <=> Indoleglycerol phosphate + CO2 + H2O (R03508, EC 4.1.1.48). Catalysed by indole-3-glycerol phosphate synthase: trpC (GI584_21510).
5) Indoleglycerol phosphate <=> L-Tryptophan. L-Serine + Indoleglycerol phosphate <=> L-Tryptophan + D-Glyceraldehyde 3-phosphate + H2O (R02722, EC 4.2.1.20). Catalysed by tryptophan synthase alpha chain: GI584_21495; tryptophan synthase beta chain: trpB (GI584_16005), trpB (GI584_21500).

Reaction sequence 23:
1) L-Methionine <=> S-Adenosyl-L-methionine. Orthophosphate + Diphosphate + S-Adenosyl-L-methionine <=> ATP + L-Methionine + H2O (R00177, EC 2.5.1.6). Catalysed by S-adenosylmethionine synthetase: GI584_09660.
2) S-Adenosyl-L-methionine <=> S-Adenosyl-L-homocysteine (R10404, EC 2.1.1.-). Catalysed by putative AdoMet-dependent methyltransferase: GI584_17715.
3) S-Adenosyl-L-homocysteine <=> S-Ribosyl-L-homocysteine. S-Adenosyl-L-homocysteine + H2O <=> S-Ribosyl-L-homocysteine + Adenine (R00194, EC 3.2.2.9). Catalysed by adenosylhomocysteine nucleosidase: mtnN (GI584_13800).
4) S-Ribosyl-L-homocysteine <=> L-Homocysteine. S-Ribosyl-L-homocysteine <=> (S)-4,5-Dihydroxypentane-2,3-dione + L-Homocysteine (R01291, EC 4.4.1.21). Catalysed by S-ribosylhomocysteine lyase: GI584_17710.
5) L-Homocysteine <=> L-Cystathionine. O-Acetyl-L-serine + L-Homocysteine <=> L-Cystathionine + Acetate (R10305, EC 2.5.1.134). Catalysed by cystathionine beta-synthase (O-acetyl-L-serine): GI584_17705.
6) L-Cystathionine <=> L-Cysteine. L-Cystathionine + H2O <=> L-Cysteine + Ammonia + 2-Oxobutanoate (R01001, EC 4.4.1.1). Catalysed by cystathionine gamma-lyase / homocysteine desulfhydrase: GI584_17700.

Reaction sequence 24:
1) L-Glutamate <=> N-Acetyl-L-glutamate. Acetyl-CoA + L-Glutamate <=> CoA + N-Acetyl-L-glutamate (R00259, EC 2.3.1.1). Catalysed by glutamate N-acetyltransferase / amino-acid N-acetyltransferase: argJ (GI584_22110); N-acetylglutamate synthase: GI584_01960.
2) N-Acetyl-L-glutamate <=> N-Acetyl-L-glutamate 5-phosphate. ATP + N-Acetyl-L-glutamate <=> ADP + N-Acetyl-L-glutamate 5-phosphate (R02649, EC 2.7.2.8). Catalysed by acetylglutamate kinase: argB (GI584_22105).
3) N-Acetyl-L-glutamate 5-phosphate <=> N-Acetyl-L-glutamate 5-semialdehyde. N-Acetyl-L-glutamate 5-semialdehyde + Orthophosphate + NADP+ <=> N-Acetyl-L-glutamate 5-phosphate + NADPH + H+ (R03443, EC 1.2.1.38). Catalysed by N-acetyl-gamma-glutamyl-phosphate reductase: GI584_22115.
4) N-Acetyl-L-glutamate 5-semialdehyde <=> N-Acetylornithine. N-Acetylornithine + 2-Oxoglutarate <=> N-Acetyl-L-glutamate 5-semialdehyde + L-Glutamate (R02283, EC 2.6.1.11). Catalysed by acetylornithine/N-succinyldiaminopimelate aminotransferase: GI584_22100.
5) N-Acetylornithine <=> L-Ornithine. N-Acetylornithine + L-Glutamate <=> L-Ornithine + N-Acetyl-L-glutamate (R02282, EC 2.3.1.35). Catalysed by glutamate N-acetyltransferase / amino-acid N-acetyltransferase: argJ.

Reaction sequence 25:
1) IMP <=> Xanthosine 5'-phosphate. IMP + NAD+ + H2O <=> Xanthosine 5'-phosphate + NADH + H+ (R01130, EC 1.1.1.205). Catalysed by IMP dehydrogenase: guaB (GI584_00045).
2) Xanthosine 5'-phosphate <=> GMP. ATP + Xanthosine 5'-phosphate + Ammonia <=> AMP + Diphosphate + GMP (R01230, EC 6.3.5.2). Catalysed by GMP synthase (glutamine-hydrolysing): guaA (GI584_03840). Alternatively: ATP + Xanthosine 5'-phosphate + L-Glutamine + H2O <=> AMP + Diphosphate + GMP + L-Glutamate (R01231, EC 6.3.5.2). Catalysed by GMP synthase (glutamine-hydrolysing): guaA.
3) GMP <=> GDP. ATP + GMP <=> ADP + GDP (R00332, EC 2.7.4.8). Catalysed by guanylate kinase: GI584_10790.
4) GDP <=> GTP. ATP + GDP <=> ADP + GTP (R00330, EC 2.7.4.6). Catalysed by nucleoside-diphosphate kinase: GI584_12450.

Reaction sequence 26:
1) UMP <=> UDP. ATP + UMP <=> ADP + UDP (R00158, EC 2.7.4.22). Catalysed by uridylate kinase: GI584_11215.
2) UDP <=> UTP. ATP + UDP <=> ADP + UTP (R00156, EC 2.7.4.6). Catalysed by nucleoside-diphosphate kinase: GI584_12450.
3) UTP <=> CTP. ATP + UTP + Ammonia <=> ADP + Orthophosphate + CTP (R00571, EC 6.3.4.2). Catalysed by CTP synthase: GI584_20960. Alternatively: ATP + UTP + L-Glutamine + H2O <=> ADP + Orthophosphate + CTP + L-Glutamate (R00573, EC 6.3.4.2). Catalysed by CTP synthase: GI584_20960.
4) CTP <=> CDP. ATP + CDP <=> ADP + CTP (R00570, EC 2.7.4.6). Catalysed by nucleoside-diphosphate kinase: GI584_12450.

Reaction sequence 27:
1) L-Aspartate <=> 4-Phospho-L-aspartate. Reaction R00480 (dapG, GI584_12880), as in step 1 of reaction sequence 9.
2) 4-Phospho-L-aspartate <=> L-Aspartate 4-semialdehyde. Reaction R02291 (asd), as in step 2 of reaction sequence 9.
3) L-Aspartate 4-semialdehyde <=> L-2,4-Diaminobutanoate. L-Glutamate + L-Aspartate 4-semialdehyde <=> 2-Oxoglutarate + L-2,4-Diaminobutanoate (R06977, EC 2.6.1.76). Catalysed by diaminobutyrate-2-oxoglutarate transaminase: ectB (GI584_02815).
4) L-2,4-Diaminobutanoate <=> N(gamma)-Acetyldiaminobutyrate. L-2,4-Diaminobutanoate + Acetyl-CoA <=> N(gamma)-Acetyldiaminobutyrate + CoA (R06978, EC 2.3.1.178). Catalysed by L-2,4-diaminobutyric acid acetyltransferase: ectA (GI584_02820).
5) N(gamma)-Acetyldiaminobutyrate <=> Ectoine. N(gamma)-Acetyldiaminobutyrate <=> H2O + Ectoine (R06979, EC 4.2.1.108). Catalysed by L-ectoine synthase: ectC (GI584_02810).

Reaction sequence 28:
1) L-Aspartate <=> Iminoaspartate. L-Aspartate + Oxygen <=> Iminoaspartate + Hydrogen peroxide (R00481, EC 1.4.3.16). Catalysed by L-aspartate oxidase: nadB (GI584_14055).
2) Iminoaspartate <=> Quinolinate. Quinolinate + 2 H2O + Orthophosphate <=> Iminoaspartate + Glycerone phosphate (R04292, EC 2.5.1.72). Catalysed by quinolinate synthase: nadA (GI584_14045).
3) Quinolinate <=> Nicotinate D-ribonucleotide. Nicotinate D-ribonucleotide + Diphosphate + CO2 <=> Quinolinate + 5-Phospho-alpha-D-ribose 1-diphosphate (R03348, EC 2.4.2.19). Catalysed by nicotinate-nucleotide pyrophosphorylase (carboxylating): nadC (GI584_14050).
4) Nicotinate D-ribonucleotide <=> Deamino-NAD+. ATP + Nicotinate D-ribonucleotide <=> Diphosphate + Deamino-NAD+ (R03005, EC 2.7.7.18). Catalysed by nicotinate-nucleotide adenylyltransferase: GI584_13735.
5) Deamino-NAD+ <=> NAD+. ATP + Deamino-NAD+ + Ammonia <=> AMP + Diphosphate + NAD+ (R00189, EC 6.3.1.5). Catalysed by NAD+ synthase: nadE (GI584_02385).

Reaction sequence 29:
1) Pantothenate <=> D-4'-Phosphopantothenate. ATP + Pantothenate <=> ADP + D-4'-Phosphopantothenate (R03018, EC 2.7.1.33). Catalysed by type III pantothenate kinase: GI584_00590.
2) D-4'-Phosphopantothenate <=> (R)-4'-Phosphopantothenoyl-L-cysteine. CTP + D-4'-Phosphopantothenate + L-Cysteine <=> CMP + Diphosphate + (R)-4'-Phosphopantothenoyl-L-cysteine (R04231, EC 6.3.2.5). Catalysed by phosphopantothenoylcysteine decarboxylase / phosphopantothenate---cysteine ligase: coaBC (GI584_10800).
3) (R)-4'-Phosphopantothenoyl-L-cysteine <=> Pantetheine 4'-phosphate. (R)-4'-Phosphopantothenoyl-L-cysteine <=> Pantetheine 4'-phosphate + CO2 (R03269, EC 4.1.1.36). Catalysed by phosphopantothenoylcysteine decarboxylase / phosphopantothenate---cysteine ligase: coaBC.
4) Pantetheine 4'-phosphate <=> Dephospho-CoA. ATP + Pantetheine 4'-phosphate <=> Diphosphate + Dephospho-CoA (R03035, EC 2.7.7.3). Catalysed by pantetheine-phosphate adenylyltransferase: coaD (GI584_10390).
5) Dephospho-CoA <=> CoA. ATP + Dephospho-CoA <=> ADP + CoA (R00130, EC 2.7.1.24). Catalysed by dephospho-CoA kinase: GI584_14985.

Reaction sequence 30:
1) GTP <=> (8S)-3',8-Cyclo-7,8-dihydroguanosine 5'-triphosphate. GTP + S-Adenosyl-L-methionine + Reduced acceptor <=> (8S)-3',8-Cyclo-7,8-dihydroguanosine 5'-triphosphate + 5'-Deoxyadenosine + L-Methionine + Acceptor (R09394, EC 4.1.99.22). Catalysed by GTP 3',8-cyclase: moaA (GI584_09385).
2) (8S)-3',8-Cyclo-7,8-dihydroguanosine 5'-triphosphate <=> Precursor Z. (8S)-3',8-Cyclo-7,8-dihydroguanosine 5'-triphosphate + H2O <=> Precursor Z + Diphosphate (R11372, EC 4.6.1.17). Catalysed by cyclic pyranopterin monophosphate synthase: moaC (GI584_04025).
3) Precursor Z <=> Molybdopterin. Precursor Z + 2 Thiocarboxy-[sulfur-carrier protein] <=> Molybdopterin + 2 Sulfur-carrier protein (R09395, EC 2.8.1.12). Catalysed by molybdopterin synthase catalytic subunit: GI584_09400.
4) Molybdopterin <=> Adenylated molybdopterin. ATP + Molybdopterin <=> Diphosphate + Adenylated molybdopterin (R09726, EC 2.7.7.75). Catalysed by molybdopterin adenylyltransferase: GI584_04010.
5) Adenylated molybdopterin <=> Molybdoenzyme molybdenum cofactor. Adenylated molybdopterin + Molybdate <=> Molybdoenzyme molybdenum cofactor + AMP + H2O (R09735, EC 2.10.1.1). Catalysed by molybdopterin molybdotransferase: GI584_09395.

Reaction sequence 31:
1) IMP <=> N6-(1,2-Dicarboxyethyl)-AMP. GTP + IMP + L-Aspartate <=> GDP + Orthophosphate + N6-(1,2-Dicarboxyethyl)-AMP (R01135, EC 6.3.4.4). Catalysed by adenylosuccinate synthase: GI584_23595.
2) N6-(1,2-Dicarboxyethyl)-AMP <=> AMP. N6-(1,2-Dicarboxyethyl)-AMP <=> Fumarate + AMP (R01083, EC 4.3.2.2). Catalysed by adenylosuccinate lyase: purB.
3) AMP <=> ADP. ATP + AMP <=> 2 ADP (R00127, EC 2.7.4.3). Catalysed by adenylate kinase: GI584_01030.
4) ADP <=> ATP. ATP + NDP <=> ADP + Nucleoside triphosphate (R00331, EC 2.7.4.6). Catalysed by nucleoside-diphosphate kinase: GI584_12450.

Reaction sequence 32:
1) L-Arginine <=> Agmatine. L-Arginine <=> Agmatine + CO2 (R00566, EC 4.1.1.19). Catalysed by arginine decarboxylase: GI584_10255.
2) Agmatine <=> Putrescine. Agmatine + H2O <=> Putrescine + Urea (R01157, EC 3.5.3.11). Catalysed by agmatinase: speB (GI584_21070).
3) New starting compound: S-Adenosyl-L-methionine <=> S-Adenosylmethioninamine. S-Adenosyl-L-methionine + H+ <=> S-Adenosylmethioninamine + CO2 (R00178, EC 4.1.1.50). Catalysed by S-adenosylmethionine decarboxylase: GI584_14980.
4) S-Adenosylmethioninamine + Putrescine <=> Spermidine. S-Adenosylmethioninamine + Putrescine <=> 5'-Methylthioadenosine + Spermidine (R01920, EC 2.5.1.16). Catalysed by spermidine synthase: GI584_15180, speE (GI584_21075).

Reaction sequence 33:
1) D-Ribulose 5-phosphate + Formaldehyde <=> D-arabino-Hex-3-ulose 6-phosphate (R05338, EC 4.1.2.43). Catalysed by 3-hexulose-6-phosphate synthase: hxlA (GI584_10025).
2) D-arabino-Hex-3-ulose 6-phosphate <=> D-Fructose 6-phosphate (R05339, EC 5.3.1.27). Catalysed by 6-phospho-3-hexuloisomerase: hxlB (GI584_10020).
3) D-Fructose 6-phosphate <=> D-Fructose 1,6-bisphosphate. Reaction R00756 (pfkA, GI584_19415), as in step 3 of reaction sequence 4.
4) D-Fructose 1,6-bisphosphate <=> D-Glyceraldehyde 3-phosphate. Reaction R01068 (GI584_06060, GI584_06280, GI584_18530, GI584_19435, GI584_20280, GI584_20290, fba), as in step 4 of reaction sequence 4.

Reaction sequence 34:
1) Sulfate <=> Adenylyl sulfate. ATP + Sulfate <=> Diphosphate + Adenylyl sulfate (R00529, EC 2.7.7.4). Catalysed by bifunctional enzyme CysN/CysC: cysC (GI584_20380); sulfate adenylyltransferase subunit 2: cysD (GI584_20385); sulfate adenylyltransferase: sat (GI584_22275).
2) Adenylyl sulfate <=> 3'-Phosphoadenylyl sulfate. ATP + Adenylyl sulfate <=> ADP + 3'-Phosphoadenylyl sulfate (R00509, EC 2.7.1.25). Catalysed by adenylylsulfate kinase: cysC (GI584_22280); bifunctional enzyme CysN/CysC: cysC.
3) 3'-Phosphoadenylyl sulfate <=> Sulfite. Thioredoxin + 3'-Phosphoadenylyl sulfate <=> Thioredoxin disulfide + Sulfite + Adenosine 3',5'-bisphosphate (R02021, EC 1.8.4.8). Catalysed by phosphoadenosine phosphosulfate reductase: GI584_22260.
4) Sulfite <=> Hydrogen sulfide. Hydrogen sulfide + 3 NADP+ + 3 H2O <=> Sulfite + 3 NADPH + 3 H+ (R00858, EC 1.8.1.2). Catalysed by sulfite reductase (NADPH) flavoprotein alpha-component: GI584_22265; sulfite reductase (NADPH) hemoprotein beta-component: cysI (GI584_22270).

Reaction sequence 35:
1) Glycine + Lipoylprotein <=> [Protein]-S8-aminomethyldihydrolipoyllysine + CO2 (R03425, EC 1.4.4.2). Catalysed by glycine cleavage system P protein (glycine dehydrogenase) subunit 1: GI584_05855; glycine cleavage system P protein (glycine dehydrogenase) subunit 2: GI584_05850.
2) [Protein]-S8-aminomethyldihydrolipoyllysine + Tetrahydrofolate <=> Dihydrolipoylprotein + 5,10-Methylenetetrahydrofolate + Ammonia (R04125, EC 2.1.2.10). Catalysed by glycine cleavage system T protein (aminomethyltransferase): gcvT (GI584_05860).
3) Dihydrolipoylprotein <=> Lipoylprotein. Dihydrolipoylprotein + NAD+ <=> Lipoylprotein + NADH + H+ (R03815, EC 1.8.1.4). Catalysed by dihydrolipoyl dehydrogenase: lpdA.
4) From the substrate of step 2: Glycine + Tetrahydrofolate <=> Ammonia + 5,10-Methylenetetrahydrofolate. Glycine + Tetrahydrofolate + NAD+ <=> 5,10-Methylenetetrahydrofolate + Ammonia + CO2 + NADH + H+ (R01221, EC 1.4.1.27). Catalysed by glycine cleavage system P protein (glycine dehydrogenase) subunit 1: GI584_05855; glycine cleavage system P protein (glycine dehydrogenase) subunit 2: GI584_05850; dihydrolipoyl dehydrogenase: lpdA; glycine cleavage system T protein (aminomethyltransferase): gcvT; glycine cleavage system H protein: gcvH (GI584_09260).

Reaction sequence 36:
1) D-Galactose <=> alpha-D-Galactose (R10619, EC 5.1.3.3). Catalysed by aldose 1-epimerase: GI584_21595.
2) alpha-D-Galactose <=> alpha-D-Galactose 1-phosphate. ATP + alpha-D-Galactose <=> ADP + alpha-D-Galactose 1-phosphate (R01092, EC 2.7.1.6). Catalysed by galactokinase: GI584_21580.
3) alpha-D-Galactose 1-phosphate + UDP-glucose <=> UDP-alpha-D-galactose + D-Glucose 1-phosphate. UDP-glucose + alpha-D-Galactose 1-phosphate <=> D-Glucose 1-phosphate + UDP-alpha-D-galactose (R00955, EC 2.7.7.12). Catalysed by UDPglucose--hexose-1-phosphate uridylyltransferase: galT (GI584_21590).
4) UDP-alpha-D-galactose <=> UDP-glucose. UDP-glucose <=> UDP-alpha-D-galactose (R00291, EC 5.1.3.2). Catalysed by UDP-glucose 4-epimerase: GI584_14720, galE (GI584_21585).

Reaction sequence 37:
1) 3-Methyl-2-oxobutanoic acid + Acetyl-CoA <=> alpha-Isopropylmalate. alpha-Isopropylmalate + CoA <=> Acetyl-CoA + 3-Methyl-2-oxobutanoic acid + H2O (R01213, EC 2.3.3.13). Catalysed by 2-isopropylmalate synthase: GI584_10055, GI584_17220.
2) alpha-Isopropylmalate => (2R,3S)-3-Isopropylmalate. alpha-Isopropylmalate <=> 2-Isopropylmaleate + H2O (R03968, EC 4.2.1.33). Catalysed by 3-isopropylmalate/(R)-2-methylmalate dehydratase large subunit: leuC (GI584_10045); 3-isopropylmalate/(R)-2-methylmalate dehydratase small subunit: leuD (GI584_10040). Then: (2R,3S)-3-Isopropylmalate <=> 2-Isopropylmaleate + H2O (R04001, EC 4.2.1.33). Catalysed by 3-isopropylmalate/(R)-2-methylmalate dehydratase large subunit: leuC; 3-isopropylmalate/(R)-2-methylmalate dehydratase small subunit: leuD.
3) (2R,3S)-3-Isopropylmalate <=> 4-Methyl-2-oxopentanoate. (2R,3S)-3-Isopropylmalate + NAD+ <=> (2S)-2-Isopropyl-3-oxosuccinate + NADH + H+ (R04426, EC 1.1.1.85). Catalysed by 3-isopropylmalate dehydrogenase: leuB (GI584_10050). Then: 4-Methyl-2-oxopentanoate + CO2 <=> (2S)-2-Isopropyl-3-oxosuccinate (R01652). Non-enzymatic.

Reaction sequence 38 (genes listed for only part of it):
1) Acetyl-CoA <=> Malonyl-CoA. ATP + Acetyl-CoA + HCO3- <=> ADP + Orthophosphate + Malonyl-CoA (R00742, EC 6.4.1.2). Catalysed by acetyl-CoA carboxylase, biotin carboxylase subunit: accC (GI584_12965); acetyl-CoA carboxylase carboxyl transferase subunit alpha: accA (GI584_15130); acetyl-CoA carboxylase carboxyl transferase subunit beta: GI584_15135; acetyl-CoA carboxylase biotin carboxyl carrier protein: accB (GI584_12970).
2) Malonyl-CoA <=> Malonyl-[acyl-carrier protein]. Malonyl-CoA + Acyl-carrier protein <=> CoA + Malonyl-[acyl-carrier protein] (R01626, EC 2.3.1.39). Catalysed by [acyl-carrier-protein] S-malonyltransferase: fabD (GI584_10880).
3) From the substrate of step 1: Acetyl-CoA <=> Acetyl-[acyl-carrier protein]. Reaction R01624. No gene is listed for this step.
4) Acetyl-[acyl-carrier protein] + Malonyl-[acyl-carrier protein] <=> Acetoacetyl-[acp]. Reaction R04355 (fabF), as in step 1 of reaction sequence 1.
  Alternative to steps 3-4: Acetyl-CoA + Malonyl-[acyl-carrier protein] <=> Acetoacetyl-[acp]. Acetyl-CoA + Malonyl-[acyl-carrier protein] <=> Acetoacetyl-[acp] + CoA + CO2 (R10707, EC 2.3.1.180). Catalysed by 3-oxoacyl-[acyl-carrier-protein] synthase III: GI584_06450, fabH (GI584_16960).

Reaction sequence 39:
1) UDP-N-acetyl-alpha-D-glucosamine <=> UDP-2-acetamido-2,6-dideoxy-beta-L-arabino-hexos-4-ulose. UDP-N-acetyl-alpha-D-glucosamine <=> UDP-2-acetamido-2,6-dideoxy-beta-L-arabino-hexos-4-ulose + H2O (R09697, EC 4.2.1.115). Catalysed by UDP-N-acetylglucosamine 4,6-dehydratase: GI584_20440.
2) UDP-2-acetamido-2,6-dideoxy-beta-L-arabino-hexos-4-ulose <=> UDP-2-acetamido-2,6-dideoxy-beta-L-lyxo-4-hexulose (R12553, EC 1.1.1.367). Catalysed by UDP-2-acetamido-2,6-beta-L-arabino-hexul-4-ose reductase: GI584_20435.
3) UDP-2-acetamido-2,6-dideoxy-beta-L-lyxo-4-hexulose <=> UDP-2-acetamido-2,6-dideoxy-beta-L-talose. UDP-2-acetamido-2,6-dideoxy-beta-L-lyxo-4-hexulose + NADPH + H+ <=> UDP-2-acetamido-2,6-dideoxy-beta-L-talose + NADP+ (R12552, EC 1.1.1.367). Catalysed by UDP-2-acetamido-2,6-beta-L-arabino-hexul-4-ose reductase: GI584_20435.
4) UDP-2-acetamido-2,6-dideoxy-beta-L-talose <=> UDP-N-acetyl-beta-L-fucosamine (R10676, EC 5.1.3.28). Catalysed by UDP-N-acetyl-L-fucosamine synthase: GI584_20430.

Reaction sequence 40:
1) 5-(2-Hydroxyethyl)-4-methylthiazole <=> 4-Methyl-5-(2-phosphooxyethyl)thiazole. ATP + 5-(2-Hydroxyethyl)-4-methylthiazole <=> ADP + 4-Methyl-5-(2-phosphooxyethyl)thiazole (R04448, EC 2.7.1.50). Catalysed by hydroxyethylthiazole kinase: thiM (GI584_02935).
2) New starting compound: 4-Amino-5-hydroxymethyl-2-methylpyrimidine <=> 4-Amino-2-methyl-5-(phosphooxymethyl)pyrimidine. ATP + 4-Amino-5-hydroxymethyl-2-methylpyrimidine <=> ADP + 4-Amino-2-methyl-5-(phosphooxymethyl)pyrimidine (R03471, EC 2.7.1.49). Catalysed by hydroxymethylpyrimidine/phosphomethylpyrimidine kinase: thiD.
3) 4-Amino-2-methyl-5-(phosphooxymethyl)pyrimidine <=> 4-Amino-5-hydroxymethyl-2-methylpyrimidine diphosphate. Reaction R04509 (thiD), as in step 7 of reaction sequence 15.
4) 4-Amino-5-hydroxymethyl-2-methylpyrimidine diphosphate + 4-Methyl-5-(2-phosphooxyethyl)thiazole <=> Thiamin monophosphate. 4-Amino-5-hydroxymethyl-2-methylpyrimidine diphosphate + 4-Methyl-5-(2-phosphooxyethyl)thiazole <=> Diphosphate + Thiamin monophosphate (R03223, EC 2.5.1.3). Catalysed by thiamine-phosphate pyrophosphorylase: GI584_02940.

Reaction sequence 41:
1) 3-Phospho-D-glycerate <=> 3-Phosphonooxypyruvate. 3-Phospho-D-glycerate + NAD+ <=> 3-Phosphonooxypyruvate + NADH + H+ (R01513, EC 1.1.1.95). Catalysed by D-3-phosphoglycerate dehydrogenase / 2-oxoglutarate reductase: GI584_19975, GI584_23630.
2) 3-Phosphonooxypyruvate <=> O-Phospho-L-serine. O-Phospho-L-serine + 2-Oxoglutarate <=> 3-Phosphonooxypyruvate + L-Glutamate (R04173, EC 2.6.1.52). Catalysed by phosphoserine aminotransferase: serC (GI584_22620).
3) O-Phospho-L-serine <=> L-Serine. O-Phospho-L-serine + H2O <=> L-Serine + Orthophosphate (R00582, EC 3.1.3.3). Catalysed by phosphoserine phosphatase: GI584_23620.

Reaction sequence 42:
1) Dimethylallyl diphosphate + Isopentenyl diphosphate <=> Geranyl diphosphate. Dimethylallyl diphosphate + Isopentenyl diphosphate <=> Diphosphate + Geranyl diphosphate (R01658, EC 2.5.1.1). Catalysed by geranylgeranyl diphosphate synthase, type II: GI584_12935.
2) Geranyl diphosphate + Isopentenyl diphosphate <=> trans,trans-Farnesyl diphosphate. Geranyl diphosphate + Isopentenyl diphosphate <=> Diphosphate + trans,trans-Farnesyl diphosphate (R02003, EC 2.5.1.10). Catalysed by geranylgeranyl diphosphate synthase, type II: GI584_12935.
3) trans,trans-Farnesyl diphosphate + Isopentenyl diphosphate <=> Geranylgeranyl diphosphate. trans,trans-Farnesyl diphosphate + Isopentenyl diphosphate <=> Diphosphate + Geranylgeranyl diphosphate (R02061, EC 2.5.1.29). Catalysed by geranylgeranyl diphosphate synthase, type II: GI584_12935.

Reaction sequence 43:
1) L-Glutamate <=> L-Glutamyl 5-phosphate. ATP + L-Glutamate <=> ADP + L-Glutamyl 5-phosphate (R00239, EC 2.7.2.11). Catalysed by glutamate 5-kinase: GI584_11810.
2) L-Glutamyl 5-phosphate <=> L-Glutamate 5-semialdehyde. L-Glutamate 5-semialdehyde + Orthophosphate + NADP+ <=> L-Glutamyl 5-phosphate + NADPH + H+ (R03313, EC 1.2.1.41). Catalysed by glutamate-5-semialdehyde dehydrogenase: GI584_11815.
3) L-Glutamate 5-semialdehyde <=> (S)-1-Pyrroline-5-carboxylate. L-Glutamate 5-semialdehyde <=> (S)-1-Pyrroline-5-carboxylate + H2O (R03314). Non-enzymatic.
4) (S)-1-Pyrroline-5-carboxylate <=> L-Proline. L-Proline + NADP+ <=> (S)-1-Pyrroline-5-carboxylate + NADPH + H+ (R01251, EC 1.5.1.2). Catalysed by pyrroline-5-carboxylate reductase: proC (GI584_00075).

Reaction sequence 44:
1) alpha-D-Glucose <=> alpha-D-Glucose 6-phosphate. Reaction R01786 (GI584_05320, GI584_06300, GI584_13135), as in step 1 of reaction sequence 4.
2) alpha-D-Glucose 6-phosphate <=> D-Glucose 1-phosphate. D-Glucose 1-phosphate <=> alpha-D-Glucose 6-phosphate (R00959, EC 5.4.2.2). Catalysed by phosphoglucomutase: GI584_21220.
3) D-Glucose 1-phosphate <=> UDP-glucose. UTP + D-Glucose 1-phosphate <=> Diphosphate + UDP-glucose (R00289, EC 2.7.7.9). Catalysed by UTP--glucose-1-phosphate uridylyltransferase: galU (GI584_20470).

Reaction sequence 45:
1) Choline <=> Betaine aldehyde. Choline + Acceptor <=> Betaine aldehyde + Reduced acceptor (R01025, EC 1.1.99.1). Catalysed by choline dehydrogenase: betA (GI584_04235).
2) Betaine aldehyde <=> Betaine. Betaine aldehyde + NAD+ + H2O <=> Betaine + NADH + 2 H+ (R02565, EC 1.2.1.8). Catalysed by betaine-aldehyde dehydrogenase: betB (GI584_04230). Alternatively: Betaine aldehyde + NADP+ + H2O <=> Betaine + NADPH + 2 H+ (R02566, EC 1.2.1.8). Catalysed by betaine-aldehyde dehydrogenase: betB.

Reaction sequence 46:
1) Nitrate <=> Nitrite. Nitrite + Acceptor + H2O <=> Nitrate + Reduced acceptor (R00798, EC 1.7.99.-). Catalysed by nitrate reductase / nitrite oxidoreductase, alpha subunit: GI584_15850; nitrate reductase / nitrite oxidoreductase, beta subunit: narH (GI584_15845); assimilatory nitrate reductase catalytic subunit: GI584_09885; nitrate reductase gamma subunit: narI (GI584_15835).
2) Nitrite <=> Ammonia. Ammonia + 3 NAD+ + 2 H2O <=> Nitrite + 3 NADH + 3 H+ (R00787, EC 1.7.1.4). Catalysed by nitrite reductase [NAD(P)H] small subunit: nirD (GI584_09900); nitrite reductase [NAD(P)H] large subunit: GI584_09890, GI584_09895. Alternatively: Ammonia + 3 NADP+ + 2 H2O <=> Nitrite + 3 NADPH + 3 H+ (R00789, EC 1.7.1.4). Catalysed by nitrite reductase [NAD(P)H] small subunit: nirD; nitrite reductase [NAD(P)H] large subunit: GI584_09890, GI584_09895.

Reaction sequence 47:
1) Carbamoyl phosphate + L-Ornithine <=> L-Citrulline. Carbamoyl phosphate + L-Ornithine <=> Orthophosphate + L-Citrulline (R01398, EC 2.1.3.3). Catalysed by ornithine carbamoyltransferase: argF (GI584_03000).
2) L-Citrulline + L-Aspartate <=> N-(L-Arginino)succinate. ATP + L-Citrulline + L-Aspartate <=> AMP + Diphosphate + N-(L-Arginino)succinate (R01954, EC 6.3.4.5). Catalysed by argininosuccinate synthase: GI584_02980.
3) N-(L-Arginino)succinate <=> L-Arginine + Fumarate. N-(L-Arginino)succinate <=> Fumarate + L-Arginine (R01086, EC 4.3.2.1). Catalysed by argininosuccinate lyase: argH (GI584_02985), argH (GI584_07065).

Reaction sequence 48:
1) Octanoyl-[acp] <=> [Glycine cleavage system H]-N6-octanoyl-L-lysine. Octanoyl-[acp] + Glycine cleavage system H <=> [Glycine cleavage system H]-N6-octanoyl-L-lysine + Acyl-carrier protein (R12428, EC 2.3.1.181). Catalysed by lipoyl(octanoyl) transferase: GI584_15760.
2) [Glycine cleavage system H]-N6-octanoyl-L-lysine <=> Dihydrolipoylprotein. [Glycine cleavage system H]-N6-octanoyl-L-lysine + [Fe-S] cluster scaffold protein carrying a [4Fe-4S]2+ cluster + 2 S-Adenosyl-L-methionine + 2 Reduced [2Fe-2S] ferredoxin + 8 H+ <=> Dihydrolipoylprotein + [Fe-S] cluster scaffold protein + 2 Hydrogen sulfide + 4 Fe2+ + 2 L-Methionine + 2 5'-Deoxyadenosine + 2 Oxidized [2Fe-2S] ferredoxin (R12424, EC 2.8.1.8). Catalysed by lipoyl synthase: lipA (GI584_15765).
3) Dihydrolipoylprotein <=> Enzyme N6-(dihydrolipoyl)lysine. Dihydrolipoylprotein + Lipoyl-carrier protein E2 <=> Glycine cleavage system H + Enzyme N6-(dihydrolipoyl)lysine (R12432, EC 2.3.1.204). Catalysed by lipoyl-[GcvH]:protein N-lipoyltransferase: GI584_21125.

Reaction sequence 49:
1) L-Serine <=> O-Acetyl-L-serine. L-Serine + Acetyl-CoA <=> O-Acetyl-L-serine + CoA (R00586, EC 2.3.1.30). Catalysed by serine O-acetyltransferase: cysE (GI584_00810).
2) O-Acetyl-L-serine + Hydrogen sulfide <=> L-Cysteine. O-Acetyl-L-serine + Hydrogen sulfide <=> L-Cysteine + Acetate (R00897, EC 2.5.1.47). Catalysed by cysteine synthase: cysK (GI584_00605), cysK (GI584_11895).

Reaction sequence 50:
1) Acetyl-CoA <=> Acetyl phosphate. Acetyl-CoA + Orthophosphate <=> CoA + Acetyl phosphate (R00230, EC 2.3.1.8). Catalysed by phosphate acetyltransferase: pta (GI584_21145); putative phosphotransacetylase: pduL (GI584_15675).
2) Acetyl phosphate <=> Acetate. ATP + Acetate <=> ADP + Acetyl phosphate (R00315, EC 2.7.2.1). Catalysed by acetate kinase: GI584_15230.

Reaction sequence 51:
1) UDP-glucose <=> UDP-glucuronate. UDP-glucose + H2O + 2 NAD+ <=> UDP-glucuronate + 2 NADH + 2 H+ (R00286, EC 1.1.1.22). Catalysed by UDPglucose 6-dehydrogenase: GI584_20125, GI584_20640.
2) UDP-glucuronate <=> UDP-D-galacturonate (R01385, EC 5.1.3.6). Catalysed by UDP-glucuronate 4-epimerase: GI584_20140.

Reaction sequence 52:
1) L-Glutamate <=> L-Glutamyl-tRNA(Glu). tRNA(Glu) + L-Glutamate + ATP <=> L-Glutamyl-tRNA(Glu) + Diphosphate + AMP (R05578, EC 6.1.1.24). Catalysed by nondiscriminating glutamyl-tRNA synthetase: GI584_00805.
2) L-Glutamyl-tRNA(Glu) <=> (S)-4-Amino-5-oxopentanoate. Reaction R04109 (GI584_14590), as in step 1 of reaction sequence 14.
3) (S)-4-Amino-5-oxopentanoate <=> 5-Aminolevulinate. Reaction R02272 (GI584_05010, hemL), as in step 2 of reaction sequence 14.
4) 5-Aminolevulinate <=> Porphobilinogen. Reaction R00036 (hemB), as in step 3 of reaction sequence 14.
5) Porphobilinogen <=> Hydroxymethylbilane. Reaction R00084 (hemC), as in step 4 of reaction sequence 14.
6) Hydroxymethylbilane <=> Uroporphyrinogen III. Reaction R03165 (GI584_14575), as in step 5 of reaction sequence 14.

The pathway described above: Metabolic pathways - Gracilibacillus salitolerans
KEGG pathway grc01100
